One subsystem of GECKO model of TFA model of The Consensus Genome-Scale Metabolic Model of Yeast (SchubertP/DeleteriousGenes), a genome-scale metabolic model of Saccharomyces cerevisiae S288C: 3 reactions and 1 gene.

1. ADP-ribose 2,3-cyclic phosphodiesterase, EC 3.1.4.37
   2',3'-cyclic AMP + H2O + 0.508078 2',3'-cyclic-nucleotide 3'-phosphodiesterase -> adenosine 2'-phosphate + H+ + flux forward coupling for R_23CAPPD  (cytoplasm)
   Genes: CPD1
   Evidence: PMID 10734185

2. cyclic phosphodiesterase, EC 3.1.4.37
   H2O + 2',3'-cyclic UMP + 0.508078 2',3'-cyclic-nucleotide 3'-phosphodiesterase -> H+ + uridine 2'-phosphate + flux forward coupling for R_r_4372  (cytoplasm)
   Genes: CPD1

3. cyclic phosphodiesterase, EC 3.1.4.37
   H2O + 2',3'-cyclic CMP + 0.508078 2',3'-cyclic-nucleotide 3'-phosphodiesterase -> H+ + cytidine 2'-phosphate + flux forward coupling for R_r_4388  (cytoplasm)
   Genes: CPD1

Subsystem: Cyclic nucleotide metabolism